One subsystem of Generated by homology with MetaCyc database (JunGeng/Microbiota-D3), a genome-scale metabolic model of Streptococcus gordonii str. Challis substr. CH1: 3 reactions and 2 genes.

1. citrate synthase, EC 2.3.3.16, 2.3.3.1
   acetyl-CoA + oxaloacetate + H2O → citrate + coenzyme A + H+  (system)
   Genes: WP_012130675.1

2. citrate hydro-lyase;citrate dehydratase;citrate hydro-lyase (cis-aconitate-forming);aconitase;aconitate hydratase;Cytoplasmic aconitate hydratase
   citrate ⇌ cis-aconitate + H2O  (system)
   Genes: WP_012130676.1

3. D-threo-isocitrate hydro-lyase (cis-aconitate-forming);aconitate hydratase;aconitase
   cis-aconitate + H2O ⇌ D-threo-isocitrate  (system)
   Genes: WP_012130676.1

Subsystem: TCA cycle IV (2-oxoglutarate decarboxylase)